AGORA2 Staphylococcus aureus LVP5: Glutamate metabolism
Organism: Staphylococcus aureus LVP5
7 reactions and 8 genes.

1. 1-pyrroline-5-carboxylate dehydrogenase (P5CD), EC 1.5.1.12
   1-Pyrroline-5-carboxylate + 2 Water + Nicotinamide adenine dinucleotide => L-glutamate + proton + Nicotinamide adenine dinucleotide - reduced  (cytosol)
   Genes: G350_RS0103710

2. Glutamine Synthetase (GLNS), EC 6.3.1.2
   ATP + L-glutamate + Ammonium => ADP + L-glutamine + proton + hydrogenphosphate  (cytosol)
   Genes: 1278075.4.1277_18.peg

3. L-Glutamate:NADP+ oxidoreductase (transaminating) (GLUOX), EC 1.4.1.13
   2 L-glutamate + Nicotinamide adenine dinucleotide phosphate <=> 2-Oxoglutarate + L-glutamine + proton + Nicotinamide adenine dinucleotide phosphate - reduced  (cytosol)
   Genes: G350_RS0113145 and G350_RS0113150

4. D-alanine transaminase (ALATA_D), EC 2.6.1.21
   2-Oxoglutarate + D-alanine <=> D-Glutamate + Pyruvate  (cytosol)
   Genes: G350_RS0103255

5. glutamate racemase (GLUR), EC 5.1.1.3
   D-Glutamate <=> L-glutamate  (cytosol)
   Genes: 1278075.4.1440.peg

6. glutamate synthase (NADH2) (GLUSx), EC 1.4.1.13
   2-Oxoglutarate + L-glutamine + proton + Nicotinamide adenine dinucleotide - reduced => 2 L-glutamate + Nicotinamide adenine dinucleotide  (cytosol)
   Genes: 1278075.4.2408_2.peg or 1278075.4.2409_1.peg

7. 1-pyrroline-5-carboxylate dehydrogenase (PUTA3), EC 1.5.1.12
   L-Glutamate 5-semialdehyde + Water + Nicotinamide adenine dinucleotide => L-glutamate + 2 proton + Nicotinamide adenine dinucleotide - reduced  (cytosol)
   Genes: G350_RS0103710

Genes: G350_RS0103255, 1278075.4.1277_18.peg, G350_RS0113145, G350_RS0113150, 1278075.4.1440.peg, 1278075.4.2408_2.peg, 1278075.4.2409_1.peg, G350_RS0103710